alpha-Linolenic acid metabolism in Methylobacterium sp. Leaf85
Subsystem of Methylobacterium_sp__Leaf85_SEED_model (roschlec/phdproject), a genome-scale metabolic model of Methylobacterium sp. Leaf85. It holds 3 reactions and 1 gene.
The model file names no subsystems; reactions are grouped by the subsystem or pathway that their identifiers have in BiGG, VMH, KEGG or MetaCyc, so a group may be only a fragment of its pathway.

1. rxn07680, EC 1.1.1.211, 1.1.1.35
   NAD + 3-Hydroxy-OPC8-CoA <=> NADH + H+ + 3-Oxo-OPC8-CoA  (cytosol_0)
   Genes: fig|1736241.4.peg.4814

2. rxn07688, EC 1.1.1.211, 1.1.1.35
   NAD + 3-Hydroxy-OPC4-CoA <=> NADH + H+ + 3-Oxo-OPC4-CoA  (cytosol_0)
   Genes: fig|1736241.4.peg.4814

3. rxn07684, EC 1.1.1.211, 1.1.1.35
   NAD + 3-Hydroxy-OPC6-CoA <=> NADH + H+ + 3-Oxo-OPC6-CoA  (cytosol_0)
   Genes: fig|1736241.4.peg.4814